reduced_model_S4 (LewisLabUCSD/iCHO3K): PYRUVATE METABOLISM
Organism: an organism or community that the file does not name
19 reactions and 31 genes.

- h2o + (r)-s-lactoylglutathionate(1-) -> proton + reduced glutathione + (r)-lactate in the mitochondrion. hydroxyacylglutathione hydrolase, mitochondrial (EC 3.1.2.6), encoded by Hagh.
- h2o + nicotinamide adenine dinucleotide + (s)-lactaldehyde -> 2 proton + nicotinamide adenine dinucleotide - reduced + (s)-lactate in the mitochondrion. lactaldehyde dehydrogenase, mitochondrial, encoded by Aldh6a1 or Aldh5a1 or Aldh4a1 or Aldh18a1 or Aldh2 or Aldh1b1.
- nicotinamide adenine dinucleotide phosphate + (s)-malate(2-) -> co2 + nicotinamide adenine dinucleotide phosphate - reduced + pyruvate in the cytosol. malic enzyme (NADP) (EC 1.1.1.40), encoded by Me1.
- glyceraldehyde 3-phosphate -> phosphate + methylglyoxal in the cytosol. methyglyoxylate synthase 2 (from g3p), no gene assigned.
- proton + nicotinamide adenine dinucleotide phosphate - reduced + methylglyoxal -> nicotinamide adenine dinucleotide phosphate + acetol cytosol in the cytosol. aldose reductase (methylglyoxal) (EC 1.1.1, 1.1.1.-), encoded by LOC100751755 or Akr1b1 or Akr1a1.
- proton + nicotinamide adenine dinucleotide phosphate - reduced + acetol cytosol -> nicotinamide adenine dinucleotide phosphate + (s)-propane-1,2-diol in the cytosol. aldose reductase (acetol), encoded by LOC100751755 or Akr1b1 or Akr1a1.
- nicotinamide adenine dinucleotide + (s)-propane-1,2-diol -> proton + nicotinamide adenine dinucleotide - reduced + (s)-lactaldehyde in the cytosol. alcohol dehydrogenase (L-1,2-propanediol), encoded by LOC100767633 or LOC100756617 or LOC100760081 or LOC100767061 or Adh7 or Adh5 or Adhfe1 or LOC100773005.
- nicotinamide adenine dinucleotide + (s)-lactaldehyde -> proton + nicotinamide adenine dinucleotide - reduced + methylglyoxal in the cytosol. alcohol dehydrogenase (L-lactaldehyde) (EC 1.1.1.21, 1.1.1.6, 1.1.1.78), encoded by LOC100767633 or LOC100756617 or LOC100760081 or LOC100767061 or Adh7 or Adh5 or Adhfe1 or LOC100773005.
- proton + nicotinamide adenine dinucleotide - reduced + methylglyoxal -> nicotinamide adenine dinucleotide + (r)-lactaldehyde in the cytosol. D-Lactaldehyde:NAD+ 1-oxidoreductase (EC 1.1.1.78, 1.1.1.79), encoded by Akr1b1.
- nicotinamide adenine dinucleotide + (r)-lactaldehyde -> proton + nicotinamide adenine dinucleotide - reduced + methylglyoxal in the cytosol. alcohol dehydrogenase (D-lactaldehyde), encoded by LOC100767633 or LOC100756617 or LOC100760081 or LOC100767061 or Adh7 or Adh5 or Adhfe1 or LOC100773005.
- nicotinamide adenine dinucleotide + reduced glutathione + (r)-lactaldehyde <-> proton + nicotinamide adenine dinucleotide - reduced + (r)-s-lactoylglutathionate(1-) in the cytosol. D-Lactaldehyde:NAD+ oxidoreductase (glutathione-formylating), encoded by Adh5.
- h2o + (r)-s-lactoylglutathionate(1-) -> proton + reduced glutathione + (r)-lactate in the cytosol. hydroxyacylglutathione hydrolase (EC 3.1.2.6), encoded by Hagh.
- h2o + nicotinamide adenine dinucleotide + (r)-lactaldehyde -> 2 proton + nicotinamide adenine dinucleotide - reduced + (r)-lactate in the cytosol. lactaldehyde dehydrogenase (EC 1.2.1.23, 1.2.1.3), encoded by LOC100756470 or Aldh1a3 or LOC100755596 or LOC100757658 or LOC100757371 or Aldh7a1 or Aldh9a1 or Aldh3b2 or Aldh1a2.
- proton + nicotinamide adenine dinucleotide - reduced + (r)-lactaldehyde -> nicotinamide adenine dinucleotide + (r)-propane-1,2-diol in the cytosol. Propane-1,2-diol:NAD+ 1-oxidoreductase, encoded by Akr1b1.
- nicotinamide adenine dinucleotide + (r)-propane-1,2-diol -> proton + nicotinamide adenine dinucleotide - reduced + (r)-lactaldehyde in the cytosol. alcohol dehydrogenase (D-1,2-propanediol) (EC 1.1.1.77), encoded by LOC100767633 or LOC100756617 or LOC100760081 or LOC100767061 or Adh7 or Adh5 or Adhfe1 or LOC100773005.
- proton + nicotinamide adenine dinucleotide phosphate - reduced + (r)-lactaldehyde -> nicotinamide adenine dinucleotide phosphate + (r)-propane-1,2-diol in the cytosol. Propane-1,2-diol:NADP+ 1-oxidoreductase (EC 1.1.1), encoded by Akr1a1 or LOC100757262 or Akr1b8 or Akr1b1.
- proton + nicotinamide adenine dinucleotide phosphate - reduced + (s)-lactaldehyde -> nicotinamide adenine dinucleotide phosphate + (r)-propane-1,2-diol in the cytosol. Propane-1, 2-Diol:NAD+ 1-Oxidoreductase, encoded by Akr1b1 or Akr1b8.
- h2o + nicotinamide adenine dinucleotide + (s)-lactaldehyde -> 2 proton + nicotinamide adenine dinucleotide - reduced + (s)-lactate in the cytosol. lactaldehyde dehydrogenase (EC 1.2.1.22), encoded by LOC100756470 or Aldh1a3 or LOC100755596 or LOC100757658 or LOC100757371 or Aldh7a1 or Aldh9a1 or Aldh3b2 or Aldh1a2.
- pyruvate + atp c10h12n5o13p3 + bicarbonate -> proton + oxaloacetate + adp c10h12n5o10p2 + phosphate in the mitochondrion. pyruvate carboxylase (EC 6.4.1.1), encoded by Pc.

Genes: LOC100767633, LOC100756617, LOC100760081, LOC100767061, Adh7, Adh5, Adhfe1, LOC100773005, LOC100751755, Akr1b1, Akr1a1, Hagh, Akr1b8, LOC100756470, Aldh1a3, LOC100755596, LOC100757658, LOC100757371, Aldh7a1, Aldh9a1, Aldh3b2, Aldh1a2, Aldh6a1, Aldh5a1, Aldh4a1, Aldh18a1, Aldh2, Aldh1b1, Me1, Pc, LOC100757262